AGORA2 Staphylococcus aureus subsp aureus WBG10049: Histidine metabolism
Organism: Staphylococcus aureus subsp aureus WBG10049
17 reactions and 16 genes.

1. ATP phosphoribosyltransferase (ATPPRT), EC 2.4.2.17
   ATP + 5-Phospho-alpha-D-ribose 1-diphosphate → Diphosphate + 1-(5-Phosphoribosyl)-ATP  (cytosol)
   Genes: 585160.3.2508_2.peg

2. phosphoribosyl-ATP pyrophosphatase (PRATPP), EC 3.6.1.31
   Water + 1-(5-Phosphoribosyl)-ATP → proton + Diphosphate + 1-(5-Phosphoribosyl)-AMP  (cytosol)
   Genes: 585160.3.2500_5_4.peg

3. phosphoribosyl-AMP cyclohydrolase (PRAMPC), EC 3.5.4.19
   Water + 1-(5-Phosphoribosyl)-AMP → 1-(5-Phosphoribosyl)-5-[(5-phosphoribosylamino)methylideneamino]imidazole-4-carboxamide  (cytosol)
   Genes: 585160.3.2500_5_4.peg

4. 1-(5-phosphoribosyl)-5-[(5-phosphoribosylamino)methylideneamino)imidazole-4-carboxamide isomerase (PRMICI), EC 5.3.1.16
   1-(5-Phosphoribosyl)-5-[(5-phosphoribosylamino)methylideneamino]imidazole-4-carboxamide ⇌ 5-[(5-phospho-1-deoxyribulos-1-ylamino)methylideneamino]-1-(5-phosphoribosyl)imidazole-4-carboxamide  (cytosol)
   Genes: 585160.3.2502_6.peg

5. Imidazole-glycerol-3-phosphate synthase (IG3PS), EC 2.4.2.-
   L-glutamine + 5-[(5-phospho-1-deoxyribulos-1-ylamino)methylideneamino]-1-(5-phosphoribosyl)imidazole-4-carboxamide → 5-Amino-1-(5-Phospho-D-ribosyl)imidazole-4-carboxamide + D-erythro-1-(Imidazol-4-yl)glycerol 3-phosphate + L-glutamate + proton  (cytosol)
   Genes: 585160.3.2503_7.peg

6. imidazoleglycerol-phosphate dehydratase (IGPDH), EC 4.2.1.19
   D-erythro-1-(Imidazol-4-yl)glycerol 3-phosphate → Water + 3-(Imidazol-4-yl)-2-oxopropyl phosphate  (cytosol)
   Genes: 585160.3.2504_8.peg

7. Histidinol-phosphate aminotransferase (EC 2.6.1.9) (HSTPTr)
   2-Oxoglutarate + L-Histidinol phosphate ⇌ L-glutamate + 3-(Imidazol-4-yl)-2-oxopropyl phosphate  (cytosol)
   Genes: SAXG_RS17015 and SAXG_RS07740

8. histidinol-phosphatase (HISTP), EC 3.1.3.15
   Water + L-Histidinol phosphate → L-Histidinol + hydrogenphosphate  (cytosol)

9. histidinol dehydrogenase (HISTD), EC 1.1.1.23
   Water + L-Histidinol + 2 Nicotinamide adenine dinucleotide → 3 proton + L-histidine + 2 Nicotinamide adenine dinucleotide - reduced  (cytosol)
   Genes: 585160.3.2506_15.peg

10. Histidase (HISD), EC 4.3.1.3
   L-histidine → Ammonium + Urocanate  (cytosol)
   Genes: SAXG_RS17245

11. Urocanase (URCN), EC 4.2.1.49
   Water + Urocanate → 4-Imidazolone-5-propanoate  (cytosol)
   Genes: SAXG_RS15340

12. Imidazolonepropionase (IZPN), EC 3.5.2.7
   4-Imidazolone-5-propanoate + Water → N-Formimidoyl-L-glutamate + proton  (cytosol)
   Genes: SAXG_RS15335

13. formimidoylglutamase (FGLU), EC 3.5.3.8
   N-Formimidoyl-L-glutamate + Water + proton → Formamide + L-glutamate  (cytosol)
   Genes: SAXG_RS15355

14. L-histidinol:NAD+ oxidoreductase (HISTDOX)
   L-Histidinol + Nicotinamide adenine dinucleotide ⇌ proton + L-Histidinal + Nicotinamide adenine dinucleotide - reduced  (cytosol)
   Genes: SAXG_RS17020

15. L-histidinal:NAD+ oxidoreductase (HISTLOX)
   Water + L-Histidinal + Nicotinamide adenine dinucleotide → 2 proton + L-histidine + Nicotinamide adenine dinucleotide - reduced  (cytosol)
   Genes: SAXG_RS17020

16. Imidazole Acetaldeyde Dehydrogenase (IMACTD), EC 1.2.1.3
   Water + imidazole-4-acetaldehyde + Nicotinamide adenine dinucleotide → 2 proton + imidazol-4-ylacetate + Nicotinamide adenine dinucleotide - reduced  (cytosol)
   Genes: SAXG_RS14335 or SAXG_RS13660

17. iad[c] amidohydrolase (INHINDH), EC 3.5.1.4
   Water + Indole-3-acetamide → indole-3-acetate + Ammonium  (cytosol)
   Genes: SAXG_RS13890